AGORA2 Enterobacter asburiae L1: Purine synthesis
Organism: Enterobacter asburiae L1
13 reactions and 12 genes.

1. adenylsuccinate lyase (ADSL1r), EC 4.3.2.2
   N6-(1,2-Dicarboxyethyl)-AMP <=> AMP + Fumarate  (cytosol)
   Genes: DI57_RS10050

2. adenylosuccinate lyase (ADSL2r), EC 4.3.2.2
   (S)-2-[5-Amino-1-(5-phospho-D-ribosyl)imidazole-4-carboxamido]succinate <=> 5-Amino-1-(5-Phospho-D-ribosyl)imidazole-4-carboxamide + Fumarate  (cytosol)
   Genes: DI57_RS10050

3. Phosphoribosylaminoimidazolecarboxamide Formyltransferase (AICART), EC 2.1.2.3
   10-Formyltetrahydrofolate + 5-Amino-1-(5-Phospho-D-ribosyl)imidazole-4-carboxamide <=> 5-Formamido-1-(5-phospho-D-ribosyl)imidazole-4-carboxamide + 5,6,7,8-Tetrahydrofolate  (cytosol)
   Genes: DI57_RS17325 and DI57_RS17325

4. IMP Cyclohydrolase (IMPC), EC 2.1.2.3, 3.5.4.10
   Water + IMP <=> 5-Formamido-1-(5-phospho-D-ribosyl)imidazole-4-carboxamide  (cytosol)
   Genes: DI57_RS17325 and DI57_RS17325

5. Glutamine Phosphoribosyldiphosphate Amidotransferase (GLUPRT), EC 2.4.2.14
   L-glutamine + Water + 5-Phospho-alpha-D-ribose 1-diphosphate => L-glutamate + Diphosphate + 5-Phospho-beta-D-ribosylamine  (cytosol)
   Genes: DI57_RS03580

6. phosphoribosylglycinamide synthetase (PRAGS), EC 6.3.4.13
   ATP + Glycine + 5-Phospho-beta-D-ribosylamine => ADP + N1-(5-Phospho-D-ribosyl)glycinamide + proton + hydrogenphosphate  (cytosol)
   Genes: DI57_RS17330

7. phosphoribosylglycinamide formyltransferase, irreversible (GARFTi), EC 2.1.2.2
   10-Formyltetrahydrofolate + N1-(5-Phospho-D-ribosyl)glycinamide => N2-Formyl-N1-(5-phospho-D-ribosyl)glycinamide + proton + 5,6,7,8-Tetrahydrofolate  (cytosol)
   Genes: DI57_RS02945

8. Phosphoribosylformylglycinamidine Synthase (PRFGS), EC 6.3.5.3
   ATP + N2-Formyl-N1-(5-phospho-D-ribosyl)glycinamide + L-glutamine + Water => ADP + 2-(Formamido)-N1-(5-phospho-D-ribosyl)acetamidine + L-glutamate + proton + hydrogenphosphate  (cytosol)
   Genes: DI57_RS02610 and unknown gene and DI57_RS02610

9. phosphoribosylaminoimidazole synthase (PRAIS), EC 6.3.3.1
   ATP + 2-(Formamido)-N1-(5-phospho-D-ribosyl)acetamidine => ADP + 5-amino-1-(5-phospho-D-ribosyl)imidazole + 2 proton + hydrogenphosphate  (cytosol)
   Genes: DI57_RS02950

10. Phosphoribosylaminoimidazole carboxylase (AIRC4), EC 4.1.1.21
   5-amino-1-(5-phospho-D-ribosyl)imidazole + ATP + Bicarbonate => 5-amino-1-(5-phospho-D-ribosyl)imidazole-4-carboxylate + ADP + proton + hydrogenphosphate  (cytosol)
   Genes: DI57_RS13250 and DI57_RS13245

11. phosphoribosylaminoimidazolesuccinocarboxamide synthase (PRASCSi), EC 6.3.2.6
   5-amino-1-(5-phospho-D-ribosyl)imidazole-4-carboxylate + L-aspartate + ATP => (S)-2-[5-Amino-1-(5-phospho-D-ribosyl)imidazole-4-carboxamido]succinate + ADP + proton + hydrogenphosphate  (cytosol)
   Genes: DI57_RS03030

12. GAR transformylase-T (GART), EC 2.1.2.-
   ATP + Formate + N1-(5-Phospho-D-ribosyl)glycinamide => ADP + N2-Formyl-N1-(5-phospho-D-ribosyl)glycinamide + proton + hydrogenphosphate  (cytosol)
   Genes: DI57_RS05550

13. Insosine Kinase (INSK), EC 2.7.1.73
   ATP + Inosine => ADP + proton + IMP  (cytosol)
   Genes: DI57_RS13350